One subsystem of 56425.4 (emmamglass/ProbioticsAndWomensHealth), a genome-scale metabolic model of Mycobacterium bohemicum: 14 reactions and 18 genes.
The model file names no subsystems; reactions are grouped by the subsystem or pathway that their identifiers have in BiGG, VMH, KEGG or MetaCyc, so a group may be only a fragment of its pathway.
The model names genes by KEGG entries, such as pth:PTH_2281. These are probably homologs, not this organism's own genes.

1. chitobiose N-acetylglucosaminohydrolase, EC 3.2.1.52
   Chitobiose + H2O <=> 2 N-Acetyl-beta-D-glucosamine  (cytosol)
   Genes: pth:PTH_2281 or rmr:Rmar_0925 or rbar:AWN76_000305 or mit:OCO_48310 or aak:AA2016_0161 or srm:SRM_00449 or sru:SRU_0372

2. CDP-4-dehydro-3,6-dideoxy-D-glucose:NAD+ 3-oxydoreductase, EC 1.17.1.1
   CDP-4-dehydro-3,6-dideoxy-D-glucose + H2O + NAD <=> CDP-4-dehydro-6-deoxy-D-glucose + NADH + H+  (cytosol)
   Genes: afi:Acife_2067 or mmi:MMAR_2335

3. CDP-4-dehydro-3,6-dideoxy-D-glucose:NADP+ 3-oxydoreductase, EC 1.17.1.1
   H2O + NADP + CDP-4-dehydro-3,6-dideoxy-D-glucose <=> NADPH + H+ + CDP-4-dehydro-6-deoxy-D-glucose  (cytosol)
   Genes: afi:Acife_2067 or mmi:MMAR_2335

4. CDPglucose 4,6-hydro-lyase, EC 4.2.1.45
   CDP-glucose => CDP-4-dehydro-6-deoxy-D-glucose + H2O  (cytosol)
   Genes: mmi:MMAR_2336

5. UDP-N-acetylmuramate:NADP+ oxidoreductase, EC 1.1.1.158, 1.3.1.98
   NADP + UDP-MurNAc <=> UDP-N-acetylglucosamine enolpyruvate + NADPH + H+  (cytosol)
   Genes: myo:OEM_45750

6. UDP-N-acetylmuramate:NADP+ oxidoreductase, EC 1.1.1.158, 1.3.1.98
   UDP-MurNAc + NAD <=> NADH + H+ + UDP-N-acetylglucosamine enolpyruvate  (cytosol)
   Genes: myo:OEM_45750

7. N-Acetylmuramate 6-Phosphate Hydro-Lyase (N-Acetyl-D-Glucosamine 6-Phosphate Forming), EC 4.2.1.126
   2-acetamido-3-O-[(1R)-1-carboxylatoethyl]-2-deoxy-6-O-phosphonato-beta-D-glucopyranose + H2O <=> D-Lactate + N-Acetyl-D-glucosamine 6-phosphate  (cytosol)
   Genes: mnv:MNVI_23850

8. N-Acetyl-D-glucosamine-6-phosphate amidohydrolase, EC 3.5.1.25
   N-Acetyl-D-glucosamine 6-phosphate + H2O <=> D-Glucosamine phosphate + Acetate  (cytosol)
   Genes: acti:UA75_30020 or mchi:AN480_21900

9. Phosphoglucosamine Mutase, EC 5.4.2.10
   D-Glucosamine phosphate <=> D-Glucosamine1-phosphate  (cytosol)
   Genes: mpa:MAP_4247

10. Glucosamine-1-Phosphate N-Acetyltransferase, EC 2.3.1.157
   D-Glucosamine1-phosphate + Acetyl-CoA => CoA + H+ + N-Acetyl-D-glucosamine1-phosphate  (cytosol)
   Genes: mkn:MKAN_08500

11. Udp-N-Acetylglucosamine Diphosphorylase, EC 2.7.7.23
   N-Acetyl-D-glucosamine1-phosphate + UTP <=> PPi + UDP-N-acetylglucosamine  (cytosol)
   Genes: mkn:MKAN_08500

12. Phosphoenolpyruvate:Udp-N-Acetyl-D-Glucosamine 1-Carboxyvinyl-Transferase, EC 2.5.1.7
   UDP-N-acetylglucosamine + Phosphoenolpyruvate => UDP-N-acetylglucosamine enolpyruvate + Phosphate  (cytosol)
   Genes: mpa:MAP_2447c

13. UDP-N-acetyl-D-glucosamine 2-epimerase, EC 5.1.3.14
   UDP-N-acetylglucosamine <=> UDP-N-acetyl-D-mannosamine  (cytosol)

14. UDP-N-acetyl-D-mannosamine:NAD+ 1-oxidoreductase, EC 1.1.1.-, 1.1.1.336
   UDP-N-acetyl-D-mannosamine + H2O + 2 NAD <=> UDP-N-acetyl-D-mannosaminouronate + 2 NADH + 3 H+  (cytosol)
   Genes: metc:MTCT_0750

Genes: acti:UA75_30020, mchi:AN480_21900, pth:PTH_2281, rmr:Rmar_0925, rbar:AWN76_000305, mit:OCO_48310, aak:AA2016_0161, srm:SRM_00449, sru:SRU_0372, afi:Acife_2067, mmi:MMAR_2335, metc:MTCT_0750, mkn:MKAN_08500, mmi:MMAR_2336, myo:OEM_45750, mpa:MAP_2447c, mnv:MNVI_23850, mpa:MAP_4247

Subsystem: Amino sugar and nucleotide sugar metabolism